Pathway: Nucleotide metabolism - Roseateles amylovorans
KEGG pathway roi01232
Organism: Roseateles amylovorans (Prokaryotes > Bacteria > Betaproteobacteria > Roseateles)
Genes are placed on KEGG's reference pathway by orthology. The organism may not use every step.
Only part of this genome's gene assignments is listed here.
Class: Pathway map

## Deoxyribonucleotide biosynthesis, ADP/GDP/CDP/UDP => dATP/dGTP/dCTP/dUTP (module M00053, complete in this genome)
1) ADP => dADP. dADP + Thioredoxin disulfide + H2O <=> Thioredoxin + ADP (R02017, EC 1.17.4.1). Catalysed by ribonucleoside-diphosphate reductase alpha chain: N4261_22600, N4261_22990; ribonucleoside-diphosphate reductase beta chain: N4261_22595.
2) dADP <=> dATP. ATP + dADP <=> ADP + dATP (R01137, EC 2.7.4.6). Catalysed by nucleoside-diphosphate kinase: ndk (N4261_18890).
3) New starting compound: GDP => dGDP. dGDP + Thioredoxin disulfide + H2O <=> GDP + Thioredoxin (R02019, EC 1.17.4.1). Catalysed by ribonucleoside-diphosphate reductase alpha chain: N4261_22600, N4261_22990; ribonucleoside-diphosphate reductase beta chain: N4261_22595.
4) dGDP <=> dGTP. ATP + dGDP <=> ADP + dGTP (R01857, EC 2.7.4.6). Catalysed by nucleoside-diphosphate kinase: ndk.
5) New starting compound: CDP => dCDP. dCDP + Thioredoxin disulfide + H2O <=> Thioredoxin + CDP (R02024, EC 1.17.4.1). Catalysed by ribonucleoside-diphosphate reductase alpha chain: N4261_22600, N4261_22990; ribonucleoside-diphosphate reductase beta chain: N4261_22595.
6) dCDP <=> dCTP. ATP + dCDP <=> ADP + dCTP (R02326, EC 2.7.4.6). Catalysed by nucleoside-diphosphate kinase: ndk.
7) New starting compound: UDP <=> dUDP. dUDP + Thioredoxin disulfide + H2O <=> Thioredoxin + UDP (R02018, EC 1.17.4.1). Catalysed by ribonucleoside-diphosphate reductase alpha chain: N4261_22600, N4261_22990; ribonucleoside-diphosphate reductase beta chain: N4261_22595.
8) dUDP <=> dUTP. ATP + dUDP <=> ADP + dUTP (R02331, EC 2.7.4.6). Catalysed by nucleoside-diphosphate kinase: ndk.

## Pyrimidine deoxyribonucleotide biosynthesis, UDP => dTTP (module M00938, complete in this genome)
1) UDP <=> dUDP. Reaction R02018 (N4261_22600, N4261_22990, N4261_22595), as in step 7 of module M00053.
2) dUDP <=> dUTP. Reaction R02331 (ndk), as in step 8 of module M00053.
3) dUTP => dUMP. dUTP + H2O <=> dUMP + Diphosphate (R02100, EC 3.6.1.23). Catalysed by dUTP diphosphatase: dut (N4261_16480).
4) dUMP => dTMP. dUMP + 5,10-Methylenetetrahydrofolate <=> Dihydrofolate + dTMP (R02101, EC 2.1.1.45). Catalysed by thymidylate synthase: N4261_10895.
5) dTMP => dTDP. ATP + dTMP <=> ADP + dTDP (R02094, EC 2.7.4.9). Catalysed by dTMP kinase: tmk (N4261_17030).
6) dTDP <=> dTTP. ATP + dTDP <=> ADP + dTTP (R02093, EC 2.7.4.6). Catalysed by nucleoside-diphosphate kinase: ndk.

## Guanine ribonucleotide biosynthesis, IMP => GDP,GTP (module M00050, complete in this genome)
1) IMP => Xanthosine 5'-phosphate. IMP + NAD+ + H2O <=> Xanthosine 5'-phosphate + NADH + H+ (R01130, EC 1.1.1.205). Catalysed by IMP dehydrogenase: guaB (N4261_09030).
2) Xanthosine 5'-phosphate => GMP. ATP + Xanthosine 5'-phosphate + Ammonia <=> AMP + Diphosphate + GMP (R01230, EC 6.3.5.2). Catalysed by GMP synthase (glutamine-hydrolysing): guaA (N4261_09040). Alternatively: ATP + Xanthosine 5'-phosphate + L-Glutamine + H2O <=> AMP + Diphosphate + GMP + L-Glutamate (R01231, EC 6.3.5.2). Catalysed by GMP synthase (glutamine-hydrolysing): guaA.
3) GMP <=> GDP. ATP + GMP <=> ADP + GDP (R00332, EC 2.7.4.8). Catalysed by guanylate kinase: gmk (N4261_18345).
4) GDP <=> GTP. ATP + GDP <=> ADP + GTP (R00330, EC 2.7.4.6). Catalysed by nucleoside-diphosphate kinase: ndk.

## Pyrimidine ribonucleotide biosynthesis, UMP => UDP/UTP,CDP/CTP (module M00052, complete in this genome)
1) UMP <=> UDP. ATP + UMP <=> ADP + UDP (R00158, EC 2.7.4.22). Catalysed by uridylate kinase: pyrH (N4261_18770).
2) UDP <=> UTP. ATP + UDP <=> ADP + UTP (R00156, EC 2.7.4.6). Catalysed by nucleoside-diphosphate kinase: ndk.
3) UTP => CTP. ATP + UTP + Ammonia <=> ADP + Orthophosphate + CTP (R00571, EC 6.3.4.2). Catalysed by CTP synthase: N4261_11095. Alternatively: ATP + UTP + L-Glutamine + H2O <=> ADP + Orthophosphate + CTP + L-Glutamate (R00573, EC 6.3.4.2). Catalysed by CTP synthase: N4261_11095.
4) CTP <=> CDP. ATP + CDP <=> ADP + CTP (R00570, EC 2.7.4.6). Catalysed by nucleoside-diphosphate kinase: ndk.

## Adenine ribonucleotide degradation, AMP => Urate (module M00958, complete in this genome)
1) AMP => IMP. Reaction R00181.
2) IMP => Inosine. IMP + H2O <=> Inosine + Orthophosphate (R01126, EC 3.1.3.5). Catalysed by 5'-nucleotidase: N4261_05085, N4261_11125; 5'/3'-nucleotidase: surE (N4261_15480).
3) From the substrate of step 1: AMP => Adenosine. AMP + H2O <=> Adenosine + Orthophosphate (R00183, EC 3.1.3.5). Catalysed by 5'-nucleotidase: N4261_05085, N4261_11125; 5'/3'-nucleotidase: surE.
4) Adenosine => Inosine. Adenosine + H2O <=> Inosine + Ammonia (R01560, EC 3.5.4.4). Catalysed by purine-nucleoside/S-methyl-5'-thioadenosine phosphorylase / adenosine deaminase: pgeF (N4261_19925).
5) Inosine <=> Hypoxanthine. Inosine + Orthophosphate <=> Hypoxanthine + alpha-D-Ribose 1-phosphate (R01863, EC 2.4.2.1). Catalysed by purine-nucleoside phosphorylase: N4261_16505; purine-nucleoside/S-methyl-5'-thioadenosine phosphorylase / adenosine deaminase: pgeF.
6) Hypoxanthine => Xanthine. Hypoxanthine + NAD+ + H2O <=> Xanthine + NADH + H+ (R01768, EC 1.17.1.4). Catalysed by xanthine dehydrogenase YagR molybdenum-binding subunit: N4261_12170, N4261_16205; xanthine dehydrogenase YagS FAD-binding subunit: N4261_12175, N4261_16200; xanthine dehydrogenase small subunit: xdhA (N4261_21370); xanthine dehydrogenase large subunit: xdhB (N4261_21375); xanthine dehydrogenase YagT iron-sulfur-binding subunit: N4261_16195.
7) Xanthine => Urate. Xanthine + NAD+ + H2O <=> Urate + NADH + H+ (R02103, EC 1.17.1.4). Catalysed by xanthine dehydrogenase YagR molybdenum-binding subunit: N4261_12170, N4261_16205; xanthine dehydrogenase YagS FAD-binding subunit: N4261_12175, N4261_16200; xanthine dehydrogenase small subunit: xdhA; xanthine dehydrogenase large subunit: xdhB; xanthine dehydrogenase YagT iron-sulfur-binding subunit: N4261_16195.

## Adenine ribonucleotide biosynthesis, IMP => ADP,ATP (module M00049, complete in this genome)
1) IMP => N6-(1,2-Dicarboxyethyl)-AMP. GTP + IMP + L-Aspartate <=> GDP + Orthophosphate + N6-(1,2-Dicarboxyethyl)-AMP (R01135, EC 6.3.4.4). Catalysed by adenylosuccinate synthase: N4261_18815.
2) N6-(1,2-Dicarboxyethyl)-AMP => AMP. N6-(1,2-Dicarboxyethyl)-AMP <=> Fumarate + AMP (R01083, EC 4.3.2.2). Catalysed by adenylosuccinate lyase: purB (N4261_24815).
3) AMP <=> ADP. ATP + AMP <=> 2 ADP (R00127, EC 2.7.4.3). Catalysed by adenylate kinase: adk (N4261_09220).
4) ADP <=> ATP. ATP + NDP <=> ADP + Nucleoside triphosphate (R00331, EC 2.7.4.6). Catalysed by nucleoside-diphosphate kinase: ndk.

## Guanine ribonucleotide degradation, GMP => Urate (module M00959, complete in this genome)
1) GMP => Guanosine. GMP + H2O <=> Guanosine + Orthophosphate (R01227, EC 3.1.3.5). Catalysed by 5'-nucleotidase: N4261_05085, N4261_11125; 5'/3'-nucleotidase: surE.
2) Guanosine <=> Guanine. Guanosine + Orthophosphate <=> Guanine + alpha-D-Ribose 1-phosphate (R02147, EC 2.4.2.1). Catalysed by purine-nucleoside phosphorylase: N4261_16505; purine-nucleoside/S-methyl-5'-thioadenosine phosphorylase / adenosine deaminase: pgeF.
3) Guanine => Xanthine. Guanine + H2O <=> Xanthine + Ammonia (R01676, EC 3.5.4.3). Catalysed by guanine deaminase: guaD (N4261_21360).
4) Xanthine => Urate. Reaction R02103 (N4261_12170, N4261_16205, N4261_12175, N4261_16200, xdhA, xdhB, N4261_16195), as in step 7 of module M00958.

## Further reactions
  Adenine <=> AMP. AMP + Diphosphate <=> Adenine + 5-Phospho-alpha-D-ribose 1-diphosphate (R00190, EC 2.4.2.7). Catalysed by adenine phosphoribosyltransferase: N4261_25990.
  GMP => IMP. IMP + Ammonia + NADP+ <=> GMP + NADPH + H+ (R01134, EC 1.7.1.7). Catalysed by GMP reductase: N4261_14460.
  dGTP => Deoxyguanosine. dGTP + H2O <=> Deoxyguanosine + Triphosphate (R01856, EC 3.1.5.1). Catalysed by dGTPase: N4261_05260.
  dGMP => Deoxyguanosine. dGMP + H2O <=> Deoxyguanosine + Orthophosphate (R01968, EC 3.1.3.5, 3.1.3.89). Catalysed by 5'-nucleotidase: N4261_05085, N4261_11125; 5'/3'-nucleotidase: surE; 5'-nucleotidase: N4261_12990.
  Deoxyguanosine <=> Guanine. Deoxyguanosine + Orthophosphate <=> Guanine + 2-Deoxy-D-ribose 1-phosphate (R01969, EC 2.4.2.1). Catalysed by purine-nucleoside phosphorylase: N4261_16505.
  dGMP <=> dGDP. ATP + dGMP <=> ADP + dGDP (R02090, EC 2.7.4.8). Catalysed by guanylate kinase: gmk.
  Uracil => UMP. UMP + Diphosphate <=> Uracil + 5-Phospho-alpha-D-ribose 1-diphosphate (R00966, EC 2.4.2.9). Catalysed by uracil phosphoribosyltransferase: upp (N4261_17775); pyrimidine operon attenuation protein / uracil phosphoribosyltransferase: pyrR (N4261_22345).
  UMP => Uridine. UMP + H2O <=> Uridine + Orthophosphate (R00963, EC 3.1.3.5). Catalysed by 5'-nucleotidase: N4261_05085, N4261_11125; 5'/3'-nucleotidase: surE.
  CMP => Cytidine. CMP + H2O <=> Cytidine + Orthophosphate (R00511, EC 3.1.3.5). Catalysed by 5'-nucleotidase: N4261_05085, N4261_11125; 5'/3'-nucleotidase: surE.
  Cytidine => Uridine. Cytidine + H2O <=> Uridine + Ammonia (R01878, EC 3.5.4.5). Catalysed by cytidine deaminase: N4261_16510.
  dCMP => dUMP. dCMP + H2O <=> dUMP + Ammonia (R01663, EC 3.5.4.12). Catalysed by dCMP deaminase: N4261_18470.
  dUMP => dUDP. ATP + dUMP <=> ADP + dUDP (R02098, EC 2.7.4.9). Catalysed by dTMP kinase: tmk.
  dUMP => Deoxyuridine. dUMP + H2O <=> Deoxyuridine + Orthophosphate (R02102, EC 3.1.3.5, 3.1.3.89). Catalysed by 5'-nucleotidase: N4261_05085, N4261_11125; 5'/3'-nucleotidase: surE; 5'-nucleotidase: N4261_12990.
  Deoxyuridine => dUMP. ATP + Deoxyuridine <=> ADP + dUMP (R02099, EC 2.7.1.21). Catalysed by thymidine kinase: N4261_03200.
  dCMP => Deoxycytidine. dCMP + H2O <=> Deoxycytidine + Orthophosphate (R01664, EC 3.1.3.5, 3.1.3.89). Catalysed by 5'-nucleotidase: N4261_05085, N4261_11125; 5'/3'-nucleotidase: surE; 5'-nucleotidase: N4261_12990.
  Deoxycytidine => Deoxyuridine. Deoxycytidine + H2O <=> Deoxyuridine + Ammonia (R02485, EC 3.5.4.5). Catalysed by cytidine deaminase: N4261_16510.
  dTMP => Thymidine. dTMP + H2O <=> Thymidine + Orthophosphate (R01569, EC 3.1.3.5, 3.1.3.89). Catalysed by 5'-nucleotidase: N4261_05085, N4261_11125; 5'/3'-nucleotidase: surE; 5'-nucleotidase: N4261_12990.
  Thymidine => dTMP. ATP + Thymidine <=> ADP + dTMP (R01567, EC 2.7.1.21). Catalysed by thymidine kinase: N4261_03200.
  Thymidine <=> Thymine. Thymidine + Orthophosphate <=> Thymine + 2-Deoxy-D-ribose 1-phosphate (R01570, EC 2.4.2.4). Catalysed by thymidine phosphorylase: deoA (N4261_16495).
  dTTP => dTMP. dTTP + H2O <=> dTMP + Diphosphate (R11323, EC 3.6.1.-). Catalysed by nucleoside triphosphate pyrophosphatase: N4261_08435.
  Adenosine <=> Adenine. Adenosine + Orthophosphate <=> Adenine + alpha-D-Ribose 1-phosphate (R01561, EC 2.4.2.1). Catalysed by purine-nucleoside phosphorylase: N4261_16505; purine-nucleoside/S-methyl-5'-thioadenosine phosphorylase / adenosine deaminase: pgeF.
  Xanthosine 5'-phosphate => Xanthosine. Xanthosine 5'-phosphate + H2O <=> Xanthosine + Orthophosphate (R02719, EC 3.1.3.5). Catalysed by 5'-nucleotidase: N4261_05085, N4261_11125; 5'/3'-nucleotidase: surE.
  Xanthosine <=> Xanthine. Xanthosine + Orthophosphate <=> Xanthine + alpha-D-Ribose 1-phosphate (R02297, EC 2.4.2.1). Catalysed by purine-nucleoside phosphorylase: N4261_16505.
  UTP => UMP. UTP + H2O <=> UMP + Diphosphate (R00662, EC 3.6.1.-). Catalysed by nucleoside triphosphate pyrophosphatase: N4261_08435.
  CTP => CMP. CTP + H2O <=> CMP + Diphosphate (R00515, EC 3.6.1.-). Catalysed by nucleoside triphosphate pyrophosphatase: N4261_08435.
  XTP => Xanthosine 5'-phosphate. XTP + H2O <=> Xanthosine 5'-phosphate + Diphosphate (R02720, EC 3.6.1.66). Catalysed by XTP/dITP diphosphohydrolase: rdgB (N4261_18320).
  dIDP <=> dITP. ATP + dIDP <=> ADP + dITP (R03530, EC 2.7.4.6). Catalysed by nucleoside-diphosphate kinase: ndk.
  dITP => 2'-Deoxyinosine 5'-phosphate. dITP + H2O <=> 2'-Deoxyinosine 5'-phosphate + Diphosphate (R03531, EC 3.6.1.66). Catalysed by XTP/dITP diphosphohydrolase: rdgB.
  2'-Deoxyinosine 5'-phosphate => Deoxyinosine. 2'-Deoxyinosine 5'-phosphate + H2O <=> Deoxyinosine + Orthophosphate (R12958, EC 3.1.3.5, 3.1.3.89). Catalysed by 5'-nucleotidase: N4261_05085, N4261_11125; 5'/3'-nucleotidase: surE; 5'-nucleotidase: N4261_12990.
  Deoxyinosine <=> Hypoxanthine. Deoxyinosine + Orthophosphate <=> Hypoxanthine + 2-Deoxy-D-ribose 1-phosphate (R02748, EC 2.4.2.1). Catalysed by purine-nucleoside phosphorylase: N4261_16505.
  IDP <=> ITP. ATP + IDP <=> ADP + ITP (R00722, EC 2.7.4.6). Catalysed by nucleoside-diphosphate kinase: ndk.
  dAMP <=> dADP. ATP + dAMP <=> ADP + dADP (R01547, EC 2.7.4.3). Catalysed by adenylate kinase: adk.
  dAMP => Deoxyadenosine. dAMP + H2O <=> Deoxyadenosine + Orthophosphate (R02088, EC 3.1.3.5, 3.1.3.89). Catalysed by 5'-nucleotidase: N4261_05085, N4261_11125; 5'/3'-nucleotidase: surE; 5'-nucleotidase: N4261_12990.
  Deoxyadenosine <=> Adenine. Deoxyadenosine + Orthophosphate <=> Adenine + 2-Deoxy-D-ribose 1-phosphate (R02557, EC 2.4.2.1). Catalysed by purine-nucleoside phosphorylase: N4261_16505.

## Modules complete in this genome
  Adenine ribonucleotide biosynthesis, IMP => ADP,ATP (M00049)
  Guanine ribonucleotide biosynthesis, IMP => GDP,GTP (M00050)
  Pyrimidine ribonucleotide biosynthesis, UMP => UDP/UTP,CDP/CTP (M00052)
  Deoxyribonucleotide biosynthesis, ADP/GDP/CDP/UDP => dATP/dGTP/dCTP/dUTP (M00053)
  Pyrimidine deoxyribonucleotide biosynthesis, UDP => dTTP (M00938)
  Guanine ribonucleotide degradation, GMP => Urate (M00959)
  Adenine ribonucleotide degradation, AMP => Urate (M00958)
